De Novo Triacylglycerol Biosynthesis TG(8:0/a-13:0/14:0) (SMP0037375, PW038278)

Organism: Homo sapiens
Category: Metabolic

Description
A triglyceride (TG, triacylglycerol, TAG, or triacylglyceride) is an ester derived from glycerol and three fatty acids. Triglycerides are the main constituents of body fat in humans and other animals, as well as vegetable fat. They are also present in the blood to enable the bidirectional transference of adipose fat and blood glucose from the liver, and are a major component of human skin oils. (Wikipedia) De novo biosynthesis of triglycerides is also known as the phosphatidic acid pathway, and it is mainly associated with the liver and adipose tissue. All membrane-localized enzymes are coloured dark green in the image. First, dihydroxyacetone phosphate (or glycerone phosphate) from glycolysis is used by the cytosolic enzyme glycerol-3-phosphate dehydrogenase [NAD(+)] to synthesize sn-glycerol 3-phosphate. Second, the mitochondrial outer membrane enzyme glycerol-3-phosphate acyltransferase esterifies an acyl-group to the sn-1 position of sn-glycerol 3-phosphate to form 1-acyl-sn-glycerol 3-phosphate (lysophosphatidic acid or LPA). The next three steps are localized to the endoplasmic reticulum membrane. The enzyme 1-acyl-sn-glycerol-3-phosphate acyltransferase converts LPA into phosphatidic acid (1,2-diacyl-sn-glycerol 3-phosphate) by esterifying an acyl-group to the sn-2 position of the glycerol backbone. Next, magnesium-dependent phosphatidate phosphatase catalyzes the conversion of phosphatidic acid into diacylglycerol. Last, the enzyme diacylglycerol O-acyltransferase synthesizes triacylglycerol from diacylglycerol and a fatty acyl-CoA.

Reactions
1. NADH + Dihydroxyacetone phosphate + Hydrogen Ion => NAD + Glycerol 3-phosphate; enzyme: Glycerol-3-phosphate dehydrogenase [NAD(+)], cytoplasmic (GPD1)
2. Octanoyl-CoA + Glycerol 3-phosphate => Coenzyme A + LPA(8:0/0:0); enzyme: Glycerol-3-phosphate acyltransferase 1, mitochondrial (GPAM)
3. LPA(8:0/0:0) + Anteisotridecanoyl-CoA => Coenzyme A + PA(8:0/a-13:0); enzyme: 1-acyl-sn-glycerol-3-phosphate acyltransferase alpha (AGPAT1)
4. Water + PA(8:0/a-13:0) => DG(8:0/a-13:0/0:0) + Phosphate; enzyme: Phosphatidate phosphatase LPIN1 (LPIN1)
5. DG(8:0/a-13:0/0:0) + Tetradecanoyl-CoA => TG(8:0/a-13:0/14:0) + Coenzyme A; enzyme: Diacylglycerol O-acyltransferase 1 (DGAT1)

Linked pathways
Glycolysis via Dihydroxyacetone phosphate

Proteins
Glycerol-3-phosphate acyltransferase 1, mitochondrial (GPAM, Q9HCL2); Glycerol-3-phosphate dehydrogenase [NAD(+)], cytoplasmic (GPD1, P21695); 1-acyl-sn-glycerol-3-phosphate acyltransferase alpha (AGPAT1, Q99943); Diacylglycerol O-acyltransferase 1 (DGAT1, O75907); Phosphatidate phosphatase LPIN1 (LPIN1, Q14693)

Metabolites
Anteisotridecanoyl-CoA; Coenzyme A; DG(8:0/a-13:0/0:0); Dihydroxyacetone phosphate; Glycerol 3-phosphate; Hydrogen Ion; LPA(8:0/0:0); NAD; NADH; Octanoyl-CoA; PA(8:0/a-13:0); Phosphate; TG(8:0/a-13:0/14:0); Tetradecanoyl-CoA; Water

References
PMID 18238778, PMID 21873652, PMID 16214399, PMID 8944226, PMID 24549054, PMID 7772607, PMID 14702039, PMID 17974005